Pseudomonas aeruginosa PA14 (Biobuilder-ai/coculture_Bmeg_Paer): Nucleotide Salvage Pathway
Organism: Pseudomonas aeruginosa UCBPP-PA14
72 reactions and 59 genes.
The model file names no subsystems; reactions are grouped by the subsystem or pathway that their identifiers have in BiGG, VMH, KEGG or MetaCyc, so a group may be only a fragment of its pathway.

1. Adenylate cyclase (ADNCYC), EC 4.6.1.1
   ATP -> CAMP + Diphosphate  (cytosol)
   Genes: PA14_36345 or PA14_69610 or PA14_22620

2. 3',5'-cyclic-nucleotide phosphodiesterase (PDE1), EC 3.1.4.53, 3.1.4.17
   CAMP + H2O -> AMP + H+  (cytosol)
   Genes: PA14_65690

3. AMP nucleosidase (AMPN), EC 3.2.2.4
   AMP + H2O -> Adenine + Alpha-D-Ribose 5-phosphate  (cytosol)
   Genes: PA14_12490

4. Adenine phosphoribosyltransferase (ADPT), EC 2.4.2.8, 2.4.2.7
   Adenine + 5-Phospho-alpha-D-ribose 1-diphosphate -> AMP + Diphosphate  (cytosol)
   Genes: PA14_44500

5. Purine-nucleoside phosphorylase (Adenosine) (PUNP1), EC 2.4.2.1
   Adenosine + Phosphate <-> Adenine + Alpha-D-Ribose 1-phosphate  (cytosol)
   Genes: PA14_44140

6. Pyrimidine-nucleoside phosphorylase (uracil) (PYNP2r), EC 2.4.2.2, 2.4.2.3
   Phosphate + Uridine <-> Alpha-D-Ribose 1-phosphate + Uracil  (cytosol)
   Genes: PA14_44140

7. Deoxyuridine phosphorylase (DURIPP), EC 2.4.2.4, 2.4.2.2, 2.4.2.3, 2.4.2.1
   Deoxyuridine + Phosphate <-> 2-Deoxy-D-ribose 1-phosphate + Uracil  (cytosol)
   Genes: PA14_44140

8. Uracil phosphoribosyltransferase (UPPRT), EC 2.4.2.9
   5-Phospho-alpha-D-ribose 1-diphosphate + Uracil -> Diphosphate + UMP  (cytosol)
   Genes: PA14_61470 or PA14_05270

9. 5'-nucleotidase (UMP) (NTD2), EC 3.1.3.5
   H2O + UMP -> Phosphate + Uridine  (cytosol)
   Genes: PA14_17450

10. UMP kinase (UMPK), EC 2.7.4.4, 2.7.4.14, 2.7.4.22
   ATP + UMP <-> ADP + UDP  (cytosol)
   Genes: PA14_17080

11. Ap4A hydrolase (AP4AH), EC 3.6.1.41
   P1,P4-Bis(5'-adenosyl) tetraphosphate + H2O -> 2 ADP + 2 H+  (cytosol)
   Genes: PA14_07700

12. ATP amine hydrolysis (spontaneous) (ATPHs), EC 3.5.4.18, 3.5.4.17
   ATP + H+ + H2O -> ITP + Ammonium  (cytosol)
   Genes: PA_s0001

13. Nucleoside triphosphate pyrophosphorylase (itp) (NTPP9), EC 3.6.1.8, 3.6.1.-, 3.6.1.9, 3.6.1.66
   H2O + ITP -> H+ + IMP + Diphosphate  (cytosol)
   Genes: PA14_05050

14. 5'-nucleotidase (IMP) (NTD11), EC 3.1.3.5, 3.1.3.99
   H2O + IMP -> Inosine + Phosphate  (cytosol)
   Genes: PA14_17450

15. Inosine hydrolase (INSH), EC 3.2.2.8, 3.2.2.1, 3.2.2.2
   H2O + Inosine -> Hypoxanthine + D-Ribose  (cytosol)
   Genes: PA14_01760

16. Hypoxanthine dehydrogenase (HXAND), EC 1.17.1.4
   H2O + Hypoxanthine + Nicotinamide adenine dinucleotide -> H+ + Nicotinamide adenine dinucleotide - reduced + Xanthine  (cytosol)
   Genes: PA14_44740 and PA14_44710 and PA14_44760

17. Xanthine dehydrogenase (XAND), EC 1.17.1.4
   H2O + Nicotinamide adenine dinucleotide + Xanthine -> H+ + Nicotinamide adenine dinucleotide - reduced + Urate  (cytosol)
   Genes: PA14_44740 and PA14_44710 and PA14_44760

18. Xanthine phosphoribosyltransferase (XPPT), EC 2.4.2.8, 2.4.2.22
   5-Phospho-alpha-D-ribose 1-diphosphate + Xanthine -> Diphosphate + Xanthosine 5'-phosphate  (cytosol)
   Genes: PA14_61460 or PA14_69940

19. 5'-nucleotidase (XMP) (NTD10), EC 3.1.3.5
   H2O + Xanthosine 5'-phosphate -> Phosphate + Xanthosine  (cytosol)
   Genes: PA14_17450

20. Xanthosine hydrolase (XTSNH), EC 3.2.2.1
   H2O + Xanthosine -> D-Ribose + Xanthine  (cytosol)
   Genes: PA14_01760

21. Hypoxanthine phosphoribosyltransferase (Hypoxanthine) (HXPRT), EC 2.4.2.8
   Hypoxanthine + 5-Phospho-alpha-D-ribose 1-diphosphate -> IMP + Diphosphate  (cytosol)
   Genes: PA14_61460

22. Cytosine deaminase (CSND), EC 3.5.4.1
   Cytosine + H+ + H2O -> Ammonium + Uracil  (cytosol)
   Genes: PA14_05690

23. Cytidylate kinase (CMP) (CYTK1), EC 2.7.4.25, 2.7.4.14
   ATP + CMP <-> ADP + CDP  (cytosol)
   Genes: PA14_23320

24. Nucleoside-diphosphate kinase (ATP:CDP) (NDPK3), EC 2.7.4.6
   ATP + CDP <-> ADP + CTP  (cytosol)
   Genes: PA14_14820

25. Nucleoside triphosphate pyrophosphorylase (ctp) (NTPP4), EC 3.6.1.8, 3.6.1.65, 3.6.1.9
   CTP + H2O -> CMP + H+ + Diphosphate  (cytosol)
   Genes: PA14_52160

26. Ribonucleoside-diphosphate reductase (CDP) (RNDR3), EC 1.17.4.1
   CDP + Reduced thioredoxin -> DCDP + H2O + Oxidized thioredoxin  (cytosol)
   Genes: PA14_49470 and PA14_49460 and PA14_69200

27. Cytidylate kinase (dCMP) (CYTK2), EC 2.7.4.25, 2.7.4.13, 2.7.4.14
   ATP + DCMP <-> ADP + DCDP  (cytosol)
   Genes: PA14_23320

28. Nucleoside-diphosphate kinase (ATP:dCDP) (NDPK7), EC 2.7.4.6
   ATP + DCDP <-> ADP + DCTP  (cytosol)
   Genes: PA14_14820

29. DCTP deaminase (DCTPD), EC 3.5.4.13, 3.6.1.23
   DCTP + H+ + H2O -> DUTP + Ammonium  (cytosol)
   Genes: PA14_19090 or PA14_60120

30. DUTP diphosphatase (DUTPDP), EC 3.6.1.23, 3.6.1.-, 3.6.1.9
   DUTP + H2O -> DUMP + H+ + Diphosphate  (cytosol)
   Genes: PA14_70260

31. 5'-nucleotidase (dUMP) (NTD1), EC 3.1.3.89, 3.1.3.5
   DUMP + H2O -> Deoxyuridine + Phosphate  (cytosol)
   Genes: PA14_17450

32. Thymidylate synthase (TMDS), EC 2.1.1.45
   DUMP + 5,10-Methylenetetrahydrofolate -> 7,8-Dihydrofolate + DTMP  (cytosol)
   Genes: PA14_04480

33. DTMP kinase (DTMPK), EC 2.7.4.9, 2.7.4.12, 2.7.4.13
   ATP + DTMP <-> ADP + DTDP  (cytosol)
   Genes: PA14_25740

34. Nucleoside-diphosphate kinase (ATP:dTDP) (NDPK4), EC 2.7.4.6
   ATP + DTDP <-> ADP + DTTP  (cytosol)
   Genes: PA14_14820

35. 5'-nucleotidase (dTMP) (NTD5), EC 3.1.3.89, 3.1.3.35, 3.1.3.5
   DTMP + H2O -> Phosphate + Thymidine  (cytosol)
   Genes: PA14_17450

36. Nucleoside-diphosphate kinase (ATP:dUDP) (NDPK6), EC 2.7.4.6
   ATP + DUDP <-> ADP + DUTP  (cytosol)
   Genes: PA14_14820

37. Deoxyadenylate kinase (DADK), EC 2.7.4.3, 2.7.4.11, 2.7.4.13
   ATP + DAMP <-> ADP + DADP  (cytosol)
   Genes: PA14_16700

38. Nucleoside-diphosphate kinase (ATP:dADP) (NDPK8), EC 2.7.4.6
   ATP + DADP <-> ADP + DATP  (cytosol)
   Genes: PA14_14820

39. Diguanylate cyclase (DGUNC), EC 2.7.7.65
   2 GTP -> 2 Diphosphate + Cyclic diguanosine monophosphate  (cytosol)
   Genes: PA14_02110 or PA14_16500 or PA14_42220 or PA14_49160 or PA14_49890 or PA14_50060 or PA14_56280 or PA14_72420

40. GTP amine hydrolysis (spontaneous) (GTPHs)
   GTP + H+ + H2O -> Ammonium + XTP  (cytosol)
   Genes: PA_s0001

41. Nucleoside triphosphate pyrophosphorylase (xtp) (NTPP11), EC 3.6.1.66, 3.6.1.-
   H2O + XTP -> H+ + Diphosphate + Xanthosine 5'-phosphate  (cytosol)
   Genes: PA14_05050

42. Guanylate cyclase (GUACYC), EC 4.6.1.2, 4.6.1.1, 2.7.7.65
   GTP -> 3',5'-Cyclic GMP + Diphosphate  (cytosol)
   Genes: PA14_04420 or PA14_45930 or PA14_42220 or PA14_16500 or PA14_72420 or PA14_49890

43. 3',5'-cyclic-nucleotide phosphodiesterase (PDE4), EC 3.1.4.35, 3.1.4.17
   3',5'-Cyclic GMP + H2O -> GMP + H+  (cytosol)
   Genes: PA14_53140 or PA14_21190 or PA14_14530 or PA14_56790

44. Guanylate kinase (GMP:ATP) (GK1), EC 2.7.4.8
   ATP + GMP <-> ADP + GDP  (cytosol)
   Genes: PA14_70440

45. 5'-nucleotidase (GMP) (NTD9), EC 3.1.3.5
   GMP + H2O -> Guanosine + Phosphate  (cytosol)
   Genes: PA14_17450

46. Guanine deaminase (GUAD), EC 3.5.4.3
   Guanine + H+ + H2O -> Ammonium + Xanthine  (cytosol)
   Genes: PA14_44770 or PA14_01660

47. Guanine phosphoribosyltransferase (GUAPRT), EC 2.4.2.8, 2.4.2.22, 2.4.2.7
   Guanine + 5-Phospho-alpha-D-ribose 1-diphosphate -> GMP + Diphosphate  (cytosol)
   Genes: PA14_61460

48. Linear diguanylate phosphodiesterase (LDGUNPD)
   H2O + 5-Phosphoguanylyl(3->5)guanosine -> 2 GMP + H+  (cytosol)
   Genes: PA14_60870

49. Nucleoside-diphosphate kinase (ATP:GDP) (NDPK1), EC 2.7.4.6
   ATP + GDP <-> ADP + GTP  (cytosol)
   Genes: PA14_14820

50. Nucleoside-diphosphate kinase (ATP:UDP) (NDPK2), EC 2.7.4.6
   ATP + UDP <-> ADP + UTP  (cytosol)
   Genes: PA14_14820

51. Nucleoside triphosphate pyrophosphorylase (utp) (NTPP8), EC 3.6.1.8, 3.6.1.9
   H2O + UTP -> H+ + Diphosphate + UMP  (cytosol)
   Genes: PA14_52160 or PA14_58110

52. Nicotinate-nucleotide adenylyltransferase (NNATr), EC 2.7.7.18, 2.7.7.1
   ATP + H+ + Nicotinate D-ribonucleotide <-> Deamino-NAD+ + Diphosphate  (cytosol)
   Genes: PA14_12020

53. 5'-nucleotidase (dCMP) (NTD3), EC 3.1.3.89, 3.1.3.5
   DCMP + H2O -> Deoxycytidine + Phosphate  (cytosol)
   Genes: PA14_17450

54. 5'-nucleotidase (CMP) (NTD4), EC 3.1.3.91, 3.1.3.5
   CMP + H2O -> Cytidine + Phosphate  (cytosol)
   Genes: PA14_17450

55. 5'-nucleotidase (dAMP) (NTD6), EC 3.1.3.89, 3.1.3.5
   DAMP + H2O -> Deoxyadenosine + Phosphate  (cytosol)
   Genes: PA14_17450

56. Deoxyadenosine deaminase (DADA), EC 3.5.4.4
   Deoxyadenosine + H+ + H2O -> Deoxyinosine + Ammonium  (cytosol)
   Genes: PA14_01830

57. 5'-nucleotidase (AMP) (NTD7), EC 3.1.3.5
   AMP + H2O -> Adenosine + Phosphate  (cytosol)
   Genes: PA14_17450

58. Adenosine deaminase (ADA), EC 3.5.4.4
   Adenosine + H+ + H2O -> Inosine + Ammonium  (cytosol)
   Genes: PA14_01830

59. Nucleoside triphosphate pyrophosphorylase (atp) (NTPP6), EC 3.6.1.8, 3.6.1.9
   ATP + H2O -> AMP + H+ + Diphosphate  (cytosol)
   Genes: PA14_52160

60. Ribonucleoside-diphosphate reductase (ADP) (RNDR1), EC 1.17.4.1
   ADP + Reduced thioredoxin -> DADP + H2O + Oxidized thioredoxin  (cytosol)
   Genes: PA14_49470 and PA14_49460 and PA14_69200

61. Ribonucleoside-diphosphate reductase (GDP) (RNDR2), EC 1.17.4.1
   GDP + Reduced thioredoxin -> DGDP + H2O + Oxidized thioredoxin  (cytosol)
   Genes: PA14_49470 and PA14_49460 and PA14_69200

62. Deoxyguanylate kinase (dGMP:ATP) (DGK1), EC 2.7.4.8, 2.7.4.12, 2.7.4.13
   ATP + DGMP <-> ADP + DGDP  (cytosol)
   Genes: PA14_70440

63. Nucleoside-diphosphate kinase (ATP:dGDP) (NDPK5), EC 2.7.4.6
   ATP + DGDP <-> ADP + DGTP  (cytosol)
   Genes: PA14_14820

64. Nucleoside triphosphate tripolyhydrolase (NTPTP1), EC 3.1.5.1
   DGTP + H2O -> Deoxyguanosine + Inorganic triphosphate  (cytosol)
   Genes: PA14_49840 or PA14_24730

65. Nucleoside triphosphate pyrophosphorylase (dgtp) (NTPP1), EC 3.6.1.19, 3.6.1.-, 3.6.1.9, 3.6.1.8
   DGTP + H2O -> DGMP + H+ + Diphosphate  (cytosol)
   Genes: PA14_52160

66. 5'-nucleotidase (dGMP) (NTD8), EC 3.1.3.89, 3.1.3.5
   DGMP + H2O -> Deoxyguanosine + Phosphate  (cytosol)
   Genes: PA14_17450

67. Ribonucleoside-diphosphate reductase (UDP) (RNDR4), EC 1.17.4.1
   Reduced thioredoxin + UDP -> DUDP + H2O + Oxidized thioredoxin  (cytosol)
   Genes: PA14_49470 and PA14_49460 and PA14_69200

68. Peroxyureidoacrylate hydrolase (URACPAH), EC 3.5.1.110
   H2O + Ureidoacrylate peracid -> Carbamate + H+ + Peroxyaminoacrylate  (cytosol)
   Genes: PA14_72660

69. Carbamate deaminase (CBMD), EC 4.2.1.104, 3.5.1.110
   Carbamate + 2 H+ -> CO2 + Ammonium  (cytosol)
   Genes: PA_s0001

70. Peroxyaminoacrylate reductase (POAACR)
   Nicotinamide adenine dinucleotide - reduced + Peroxyaminoacrylate -> 3-Aminoacrylate + H2O + Nicotinamide adenine dinucleotide  (cytosol)
   Genes: PA14_70480

71. 3-aminoacrylate hydrolase (3AMACHYD), EC 3.5.1.-
   3-Aminoacrylate + H+ + H2O -> Malonate semialdehyde + Ammonium  (cytosol)
   Genes: PA14_24610

72. Nucleoside triphosphate pyrophosphorylase (gtp) (NTPP2), EC 3.6.1.8, 3.6.1.-, 3.6.1.9
   GTP + H2O -> GMP + H+ + Diphosphate  (cytosol)
   Genes: PA14_52160

Genes: PA14_24610, PA14_01830, PA14_36345, PA14_69610, PA14_22620, PA14_44500, PA14_12490, PA14_07700, PA_s0001, PA14_05690, PA14_23320, PA14_16700, PA14_19090, PA14_60120, PA14_70440, PA14_02110, PA14_16500, PA14_42220, PA14_49160, PA14_49890, PA14_50060, PA14_56280, PA14_72420, PA14_25740, PA14_44140, PA14_70260, PA14_04420, PA14_45930, PA14_44770, PA14_01660, PA14_61460, PA14_44740, PA14_44710, PA14_44760, PA14_01760, PA14_60870, PA14_14820, PA14_12020, PA14_17450, PA14_05050, PA14_52160, PA14_49840, PA14_24730, PA14_65690, PA14_53140, PA14_21190, PA14_14530, PA14_56790, PA14_70480, PA14_49470, PA14_49460, PA14_69200, PA14_04480, PA14_17080, PA14_72660, PA14_69940, PA14_61470, PA14_05270, PA14_58110